bin_216 (David-Lee86/min-com-choc): L-methionine biosynthesis I
Organism: an organism or community that the file does not name
5 reactions and 12 genes.

1. Succinyl-CoA:L-homoserine O-succinyltransferase
   L-homoserine + succinyl-CoA → O-succinyl-L-homoserine + CoA  (cytosol)
   Genes: (bin_216_contig8_15797_16558_+) or (bin_216_contig4_258638_259297_+)

2. 4-O-succinyl-L-homoserine:L-cysteine S-(3-amino-3-carboxypropyl)transferase
   O-succinyl-L-homoserine + L-cysteine ⇌ L-cystathionine + succinate + H+  (cytosol)
   Genes: (bin_216_contig10_337280_338425_-) or (bin_216_contig1_7127_7441_-) or (bin_216_contig8_18686_18892_+) or (bin_216_contig1_6169_6933_-) or (bin_216_contig1_6951_7094_-) or (bin_216_contig8_17748_18557_+) or (bin_216_contig8_16610_17731_+)

3. Beta-cystathionase
   L-cystathionine + H2O → L-homocysteine + pyruvate + ammonium  (cytosol)
   Genes: (bin_216_contig10_337280_338425_-) or (bin_216_contig2_167917_168117_+) or (bin_216_contig8_18686_18892_+) or (bin_216_contig2_168099_169070_+) or (bin_216_contig8_17748_18557_+)

4. 5-methyltetrahydropteroyltri-L-glutamate:L-homocysteine S-methyltransferase
   5-methyltetrahydropteroyl tri-L-glutamate + L-homocysteine → tetrahydropteroyl tri-L-glutamate + L-methionine  (cytosol)
   Genes: bin_216_contig10_241788_242915_+

5. 5-Methyltetrahydrofolate:L-homocysteine S-methyltransferase
   L-homocysteine + a 5-methyltetrahydrofolate → L-methionine + a tetrahydrofolate  (cytosol)